Lysine biosynthesis in Symbiobacterium thermophilum (strain T / IAM 14863)
Subsystem of Path2Models BMID000000140918, a genome-scale metabolic model of Symbiobacterium thermophilum (strain T / IAM 14863). It holds 14 reactions and 23 genes.
The model assigns no subsystems; reactions are grouped by the KEGG pathway of their KEGG reaction, so a group may be only a fragment of its pathway. Arrows are two-way because the pipeline did not curate directions.

- ATP + L-aspartate(1-) <=> 4-phosphonato-L-aspartic acid(2-) + ADP in the intracellular. ATP:L-aspartate 4-phosphotransferase (EC 2.7.2.4), encoded by STH1548 or STH1686 or MetaCyc_GJMM_1755_MONOMER or MetaCyc_GJMM_1617_MONOMER. KEGG R00480.
- H(+) + 4-phosphonato-L-aspartic acid(2-) + NADPH <=> L-aspartate 4-semialdehyde + NADP(+) + phosphate in the intracellular. L-Aspartate-4-semialdehyde:NADP+ oxidoreductase (phosphorylating) (EC 1.2.1.11), encoded by STH1547 or MetaCyc_GJMM_1616_MONOMER. KEGG R02291.
- H(+) + NADH(2-) + L-aspartate 4-semialdehyde <=> L-homoserine zwitterion + NAD(+) in the intracellular. L-Homoserine:NAD+ oxidoreductase (EC 1.1.1.3), encoded by STH2739. KEGG R01773.
- H(+) + L-aspartate 4-semialdehyde + NADPH <=> L-homoserine zwitterion + NADP(+) in the intracellular. L-homoserine:NADP+ oxidoreductase (EC 1.1.1.3), encoded by STH2739 or MetaCyc_GJMM_2823_MONOMER. KEGG R01775.
- H(+) + NADPH + (S)-2,3-dihydrodipicolinate <=> (S)-2,3,4,5-tetrahydrodipicolinate(2-) + NADP(+) in the intracellular. 2,3,4,5-Tetrahydrodipicolinate:NADP+ oxidoreductase (EC 1.3.1.26), encoded by STH1544. KEGG R04199.
- H2O + NADP(+) + meso-2,6-diaminopimelic acid dizwitterion <=> H(+) + NH4(+) + (S)-2-amino-6-oxopimelate + NADPH in the intracellular. meso-2,6-diaminoheptanedioate:NADP+ oxidoreductase (deaminating) (EC 1.4.1.16), encoded by STH1425 or MetaCyc_GJMM_1494_MONOMER. KEGG R02755.
- H(+) + H2O + (S)-2,3,4,5-tetrahydrodipicolinate(2-) <=> (S)-2-amino-6-oxopimelate in the intracellular. R04336 (EC 3.5.99.-), no gene assigned. KEGG R04336.
- H(+) + NADH(2-) + (S)-2,3-dihydrodipicolinate <=> (S)-2,3,4,5-tetrahydrodipicolinate(2-) + NAD(+) in the intracellular. 2,3,4,5-Tetrahydrodipicolinate:NAD+ oxidoreductase (EC 1.3.1.26), encoded by STH1544. KEGG R04198.
- pyruvate + L-aspartate 4-semialdehyde <=> H(+) + H2O + (4S)-4-hydroxy-2,3,4,5-tetrahydro-(2S)-dipicolinate in the intracellular. L-aspartate-4-semialdehyde hydro-lyase [adding pyruvate and cyclizing; (2S,4S)-4-hydroxy-2,3,4,5-tetrahydrodipicolinate-forming] (EC 4.3.3.-, 4.3.3.7), encoded by STH1549 or MetaCyc_GJMM_1618_MONOMER. KEGG R10147.
- H(+) + UDP-N-acetylmuramoyl-L-alanyl-D-glutamyl-6-carboxy-L-lysyl-D-alanyl-D-alanine + ADP + phosphate <=> UDP-N-acetylmuramoyl-L-alanyl-D-gamma-glutamyl-meso-2,6-diaminoheptanedioate(4-) + ATP + D-alanyl-D-alanine in the intracellular. UDP-N-acetylmuramoyl-L-alanyl-D-glutamyl-meso-2,6-diaminoheptanedioate:D-alanyl-D-alanine ligase(ADP-forming) (EC 6.3.2.10, 6.3.2.15), encoded by STH1207 or MetaCyc_GJMM_1276_MONOMER. KEGG R04617.
- H(+) + UDP-N-acetylmuramoyl-L-alanyl-D-gamma-glutamyl-meso-2,6-diaminoheptanedioate(4-) + ADP + phosphate <=> ATP + meso-2,6-diaminopimelic acid dizwitterion + UDP-N-acetylmuramoyl-L-alanyl-D-glutamate(4-) in the intracellular. UDP-N-acetylmuramoyl-L-alanyl-D-glutamate:(L)-meso-2,6-diaminoheptanedioate gamma-ligase (ADP-forming) (EC 6.3.2.13), encoded by STH1206 or STH2731 or MetaCyc_GJMM_1127_MONOMER. KEGG R02788.
- (2S,6S)-2,6-diaminopimelic acid dizwitterion <=> meso-2,6-diaminopimelic acid dizwitterion in the intracellular. LL-2,6-Diaminoheptanedioate 2-epimerase (EC 5.1.1.7), encoded by STH234 or MetaCyc_GJMM_250_MONOMER. KEGG R02735.
- H(+) + meso-2,6-diaminopimelic acid dizwitterion <=> CO(2) + L-lysinium(1+) in the intracellular. meso-2,6-diaminoheptanedioate carboxy-lyase (L-lysine-forming) (EC 4.1.1.20), encoded by STH1810 or MetaCyc_GJMM_1880_MONOMER. KEGG R00451.
- H2O + but-1-ene-1,2,4-tricarboxylate <=> (2R)-homocitrate in the intracellular. 2-Hydroxybutane-1,2,4-tricarboxylate hydro-lyase (EC 4.2.1.114, 4.2.1.36, 4.2.1.79), encoded by STH3164. KEGG R03444.

Genes: STH1548, STH1686, MetaCyc_GJMM_1755_MONOMER, MetaCyc_GJMM_1617_MONOMER, STH1547, MetaCyc_GJMM_1616_MONOMER, STH2739, MetaCyc_GJMM_2823_MONOMER, STH1207, MetaCyc_GJMM_1276_MONOMER, STH1549, MetaCyc_GJMM_1618_MONOMER, STH1544, STH1425, MetaCyc_GJMM_1494_MONOMER, STH234, MetaCyc_GJMM_250_MONOMER, STH1810, MetaCyc_GJMM_1880_MONOMER, STH1206, STH2731, MetaCyc_GJMM_1127_MONOMER, STH3164